SRR9220730.asm1 (Gibbons-Lab/2021_microbiome_course_data): Galactose metabolism
Organism: an organism or community that the file does not name
3 reactions and 2 genes.
The model file names no subsystems; reactions are grouped by the subsystem or pathway that their identifiers have in BiGG, VMH, KEGG or MetaCyc, so a group may be only a fragment of its pathway.

1. Galactose-6-phosphate isomerase (GAL6PI)
   D-Galactose 6-phosphate <=> D-Tagatose 6-phosphate  (cytosol)

2. Galactose 1 phosphate uridylyltransferase (GALT), EC 2.7.7.10, 2.7.7.64
   Alpha-D-Galactose 1-phosphate + H+ + UTP <=> Diphosphate + UDPgalactose  (cytosol)
   Genes: k141_30_87

3. Raffinose galactohydrolase (RAFGH), EC 3.2.1.22
   H2O + Raffinose => D-Galactose + Sucrose  (cytosol)
   Genes: k141_16_7

Genes: k141_30_87, k141_16_7